Cysteine and methionine metabolism in Carnobacterium maltaromaticum
Subsystem of Carnobacterium_maltaromaticum_A42_bc86__testmultiplegenomes.RAST.fbamodel (TheMEMOLab/SalmonMicrobialGenomeAtlas_SMGA), a genome-scale metabolic model of Carnobacterium maltaromaticum. It holds 15 reactions and 25 genes.
The model file names no subsystems; reactions are grouped by the subsystem or pathway that their identifiers have in BiGG, VMH, KEGG or MetaCyc, so a group may be only a fragment of its pathway.

- Acetyl-CoA + L-Serine -> CoA + O-Acetyl-L-serine in the cytosol_0. acetyl CoA L serine O acetyltransferase (EC 2.3.1.30), encoded by Carnobacterium_maltaromaticum_A42_bc86__testmultiplegenomes.RAST.CDS.4389.
- H2S + O-Acetyl-L-serine -> Acetate + L-Cysteine in the cytosol_0. O3 acetyl L serine hydrogen sulfide 2 amino 2 carboxyethyltransferase (EC 2.5.1.47, 2.5.1.65), encoded by Carnobacterium_maltaromaticum_A42_bc86__testmultiplegenomes.RAST.CDS.641 or Carnobacterium_maltaromaticum_A42_bc86__testmultiplegenomes.RAST.CDS.642.
- H2O + L-Cysteine -> NH3 + Pyruvate + H+ + H2S in the cytosol_0. L Cysteine hydrogen sulfide lyase deaminating pyruvate forming (EC 4.1.99.1, 4.4.1.1, 4.4.1.28), encoded by Carnobacterium_maltaromaticum_A42_bc86__testmultiplegenomes.RAST.CDS.90 or Carnobacterium_maltaromaticum_A42_bc86__testmultiplegenomes.RAST.CDS.89 or Carnobacterium_maltaromaticum_A42_bc86__testmultiplegenomes.RAST.CDS.1385 or Carnobacterium_maltaromaticum_A42_bc86__testmultiplegenomes.RAST.CDS.1384 or Carnobacterium_maltaromaticum_A42_bc86__testmultiplegenomes.RAST.CDS.1386 or Carnobacterium_maltaromaticum_A42_bc86__testmultiplegenomes.RAST.CDS.88.
- H2S + O-Succinyl-L-homoserine -> Succinate + Homocysteine in the cytosol_0. O4 succinyl L homoserine hydrogen sulfide S 3 amino 3 carboxypropyltransferase (EC 2.5.1.-, 2.5.1.48), encoded by Carnobacterium_maltaromaticum_A42_bc86__testmultiplegenomes.RAST.CDS.672.
- L-Cysteine + O-Succinyl-L-homoserine <-> Succinate + H+ + (2R)-2-azaniumyl-4-{[(2R)-2-azaniumyl-2-carboxylatoethyl]sulfanyl}butanoate in the cytosol_0. O Succinyl L homoserine succinate lyase adding cysteine (EC 2.5.1.48, 4.2.99.9), encoded by Carnobacterium_maltaromaticum_A42_bc86__testmultiplegenomes.RAST.CDS.672.
- Homocysteine + 5-Methyltetrahydropteroyltri-L-glutamate <-> L-Methionine + Tetrahydropteroyltri-L-glutamate in the cytosol_0. 5 Methyltetrahydropteroyltri L glutamate L homocysteine S methyltransferase (EC 2.1.1.14), encoded by Carnobacterium_maltaromaticum_A42_bc86__testmultiplegenomes.RAST.CDS.1391.
- H2O + ATP + L-Methionine -> Phosphate + PPi + S-Adenosyl-L-methionine + H+ in the cytosol_0. ATP L methionine S adenosyltransferase (EC 2.5.1.6), encoded by Carnobacterium_maltaromaticum_A42_bc86__testmultiplegenomes.RAST.CDS.1344.
- S-Adenosyl-L-methionine + DNA cytosine -> S-Adenosyl-homocysteine + H+ + DNA 5-methylcytosine in the cytosol_0. S-Adenosyl-L-methionine:DNA (cytosine-5-)-methyltransferase (EC 2.1.1.37), encoded by Carnobacterium_maltaromaticum_A42_bc86__testmultiplegenomes.RAST.CDS.87.
- H2O + S-Adenosyl-homocysteine <-> Adenine + S-Ribosylhomocysteine in the cytosol_0. S-Adenosyl-L-homocysteine homocysteinylribohydrolase (EC 3.2.2.9), encoded by Carnobacterium_maltaromaticum_A42_bc86__testmultiplegenomes.RAST.CDS.1561.
- H2O + 5-Methylthioadenosine <-> Adenine + 5-Methylthio-D-ribose in the cytosol_0. Methylthioadenosine methylthioribohydrolase (EC 3.2.2.16, 3.2.2.9), encoded by Carnobacterium_maltaromaticum_A42_bc86__testmultiplegenomes.RAST.CDS.1561 and Carnobacterium_maltaromaticum_A42_bc86__testmultiplegenomes.RAST.CDS.1561.
- H2O + L-Methionine + trdox <-> L-Methionine S-oxide + trdrd in the cytosol_0. L-methionine:oxidized-thioredoxin S-oxidoreductase (EC 1.8.4.13, 1.8.4.14), encoded by (Carnobacterium_maltaromaticum_A42_bc86__testmultiplegenomes.RAST.CDS.140 or Carnobacterium_maltaromaticum_A42_bc86__testmultiplegenomes.RAST.CDS.2043 or Carnobacterium_maltaromaticum_A42_bc86__testmultiplegenomes.RAST.CDS.276) or Carnobacterium_maltaromaticum_A42_bc86__testmultiplegenomes.RAST.CDS.1619.
- H2S2O3 + O-Acetyl-L-homoserine + trdrd -> Acetate + H+ + Sulfite + Homocysteine + trdox in the cytosol_0. O acetyl L homoserine acetate lyase L homocysteine forming, encoded by Carnobacterium_maltaromaticum_A42_bc86__testmultiplegenomes.RAST.CDS.672.
- H2S + O-Acetyl-L-homoserine -> Acetate + Homocysteine in the cytosol_0. O acetyl L homoserine hydrogen sulfide S 3 amino 3 carboxypropyltransferase (EC 2.5.1.49, 4.2.99.10), encoded by Carnobacterium_maltaromaticum_A42_bc86__testmultiplegenomes.RAST.CDS.672.
- 2-Oxoglutarate + L-Cysteine <-> L-Glutamate + Mercaptopyruvate in the cytosol_0. L-Cysteine:2-oxoglutarate aminotransferase (EC 2.6.1.1, 2.6.1.3), encoded by Carnobacterium_maltaromaticum_A42_bc86__testmultiplegenomes.RAST.CDS.2511 or Carnobacterium_maltaromaticum_A42_bc86__testmultiplegenomes.RAST.CDS.2005 or Carnobacterium_maltaromaticum_A42_bc86__testmultiplegenomes.RAST.CDS.393 or Carnobacterium_maltaromaticum_A42_bc86__testmultiplegenomes.RAST.CDS.2510 or Carnobacterium_maltaromaticum_A42_bc86__testmultiplegenomes.RAST.CDS.392 or Carnobacterium_maltaromaticum_A42_bc86__testmultiplegenomes.RAST.CDS.2512.
- Succinyl-CoA + L-Homoserine -> CoA + O-Succinyl-L-homoserine in the cytosol_0. Succinyl-CoA:L-homoserine O-succinyltransferase (EC 2.3.1.46), encoded by Carnobacterium_maltaromaticum_A42_bc86__testmultiplegenomes.RAST.CDS.670.